HOT1A3_NCBI_EC_numbers_nogap_model_SEED_model (wosnat/HOT1A3-model): Biotin metabolism
Organism: an organism or community that the file does not name
5 reactions and 4 genes.
The model file names no subsystems; reactions are grouped by the subsystem or pathway that their identifiers have in BiGG, VMH, KEGG or MetaCyc, so a group may be only a fragment of its pathway.

- ATP + BIOT → PPi + Biotinyl-5-AMP in the cytosol_0. Biotin:CoA ligase (AMP-forming) (EC 6.2.1.11, 6.3.4.10, 6.3.4.11), encoded by ACZ81_RS16965.
- Biotinyl-5-AMP + Apo-[carboxylase] ⇌ AMP + H+ + Holo-[carboxylase] in the cytosol_0. Biotinyl-5'-AMP:apo-[carboxylase] ligase (AMP-forming) (EC 6.3.4.10, 6.3.4.11, 6.3.4.15), encoded by ACZ81_RS16965.
- S-Adenosyl-L-methionine + 8-Amino-7-oxononanoate ⇌ 7-8-Diaminononanoate + S-Adenosyl-4-methylthio-2-oxobutanoate in the cytosol_0. S-Adenosyl-L-methionine:8-amino-7-oxononanoate aminotransferase (EC 2.6.1.62), encoded by ACZ81_RS06660.
- ATP + CO2 + 7-8-Diaminononanoate → ADP + Phosphate + 3 H+ + Dethiobiotin in the cytosol_0. 7,8-Diaminononanoate:carbon-dioxide cyclo-ligase (EC 6.3.3.3), encoded by ACZ81_RS06680.
- H2O + O-[S-(6-methoxycarbonylhexanoyl)pantetheine-4'-phosphoryl]-L-serine(1-) residue ⇌ Methanol + 7-Hydroxy-7-oxoheptanoyl-[acyl-carrier protein] in the cytosol_0. pimelyl acyl carrier protein methyl ester hydrolase (EC 3.1.1.85), encoded by ACZ81_RS19470.